Pathway: Starch and sucrose metabolism - Halorubrum sp. 2020YC2
KEGG pathway hazz00500
Organism: Halorubrum sp. 2020YC2 (Prokaryotes > Archaea > Methanobacteriota > Halorubrum)
Derived from the reference map by orthology, which does not show that the pathway is active here.
Class: Metabolism > Carbohydrate metabolism

Reactions:
Starch => D-Glucose 1-phosphate. Starch + Orthophosphate <=> Amylose + D-Glucose 1-phosphate (R02111, EC 2.4.1.1). Catalysed by 4-alpha-glucanotransferase: malQ (KI388_06530).
D-Glucose 1-phosphate <=> D-Glucose 6-phosphate (R08639, EC 5.4.2.2). Catalysed by phosphomannomutase / phosphoglucomutase: glmM (KI388_11190).
D-Glucose => D-Glucose 6-phosphate. ATP + D-Glucose <=> ADP + D-Glucose 6-phosphate (R00299, EC 2.7.1.2). Catalysed by glucokinase: KI388_13855.
D-Glucose 6-phosphate <=> D-Fructose 6-phosphate (R00771, EC 5.3.1.9). Catalysed by glucose-6-phosphate isomerase: KI388_09165.
Starch => D-Glucose. Starch + H2O <=> D-Glucose + Starch (R01790, EC 3.2.1.3). Catalysed by glucoamylase: KI388_01255; glucan 1,4-alpha-glucosidase: KI388_13830.
Maltose => D-Glucose + Amylose. Amylose + n D-Glucose <=> n Maltose (R05196, EC 2.4.1.25). Catalysed by 4-alpha-glucanotransferase: malQ.
Dextrin => D-Glucose. Dextrin + H2O <=> D-Glucose + Dextrin (R01791, EC 3.2.1.3). Catalysed by glucoamylase: KI388_01255; glucan 1,4-alpha-glucosidase: KI388_13830.
D-Fructose => D-Fructose 6-phosphate. ATP + D-Fructose <=> ADP + D-Fructose 6-phosphate (R00760, EC 2.7.1.4). Catalysed by fructokinase: KI388_10920.
